AGORA2 Klebsiella oxytoca 11492 1: CoA synthesis
Organism: Klebsiella oxytoca 11492 1
12 reactions and 13 genes.
Reactions are grouped by the subsystem they have in other AGORA2 strains.

reaction | equation | compartment | EC | gene rule | PMID
MOHMT: 3-methyl-2-oxobutanoate hydroxymethyltransferase | 3-methyl-2-oxobutanoate + H2O + 5,10-Methylenetetrahydrofolate => 2-Dehydropantoate + 5,6,7,8-Tetrahydrofolate | cytoplasm | 2.1.2.11 | 1134455.3.5414.peg | -
DPR: 2-dehydropantoate 2-reductase | 2-Dehydropantoate + H+ + NADPH => NADP+ + (R)-Pantoate | cytoplasm | 1.1.1.169 | 1134455.3.2692.peg or 1134455.3.3227.peg or 1134455.3.4402.peg | -
PANTS: pantothenate synthase | beta-alanine + ATP + (R)-Pantoate => AMP + H+ + (R)-Pantothenate + Diphosphate | cytoplasm | 6.3.2.1 | 1134455.3.5413.peg | -
PNTK: Pantothenate Kinase | ATP + (R)-Pantothenate => D-4-Phosphopantothenate + ADP + H+ | cytoplasm | 2.7.1.33 | 1134455.3.3424_7.peg | -
PPNCL3: Phosphopantothenate-Cysteine Ligase | D-4-Phosphopantothenate + ATP + L-cysteine => N-((R)-4-Phosphopantothenoyl)-L-cysteine + AMP + H+ + Diphosphate | cytoplasm | 6.3.2.-, 6.3.2.5 | O3W_RS0124225 | -
PPCDC: Phosphopantothenoylcysteine Decarboxylase | N-((R)-4-Phosphopantothenoyl)-L-cysteine + H+ => CO2 + Pantetheine 4-phosphate | cytoplasm | 4.1.1.36 | 1134455.3.4713.peg | -
PTPAT: Phosphopantetheine Adenylyltransferase (Ec 2.7.7.3) | ATP + H+ + Pantetheine 4-phosphate => Dephospho-CoA + Diphosphate | cytoplasm | - | 1134455.3.647_15.peg | -
DPCOAK: Dephospho Coenzyme A Kinase | ATP + Dephospho-CoA => ADP + CoA + H+ | cytoplasm | 2.7.1.24 | 1134455.3.337_12.peg | -
r0578: ATP:Pantothenate 4-Phosphotransferase | ATP + pantetheine <=> ADP + H+ + Pantetheine 4-phosphate | cytoplasm | 2.7.1.33 | 1134455.3.3424_7.peg | -
r0671: (R)-4-Phosphopantothenate:L-Cysteine Ligase Ec:6.3.2.5 | D-4-Phosphopantothenate + CTP + L-cysteine => N-((R)-4-Phosphopantothenoyl)-L-cysteine + CMP + H+ + Diphosphate | cytoplasm | 6.3.2.5 | 1134455.3.4713.peg | -
ACPS1: acyl-carrier protein synthase | apoprotein + CoA => acyl carrier protein + H+ + adenosine 3,5-bismonophosphate(4-) | cytoplasm | 2.7.8.7 | O3W_RS31735 or O3W_RS0122635 | -
ACPpds: [acyl-carrier-protein] phosphodiesterase | acyl carrier protein + H2O => apoprotein + H+ + Pantetheine 4-phosphate | cytoplasm | 3.1.4.14 | O3W_RS0113590 | -

Genes: O3W_RS31735, O3W_RS0122635, O3W_RS0113590, 1134455.3.337_12.peg, 1134455.3.2692.peg, 1134455.3.3227.peg, 1134455.3.4402.peg, 1134455.3.5414.peg, 1134455.3.5413.peg, 1134455.3.3424_7.peg, 1134455.3.4713.peg, O3W_RS0124225, 1134455.3.647_15.peg